One subsystem of Model Exported from COBRA Toolbox (emilpaulitz/PCM), a genome-scale metabolic model of an organism or community that the file does not name: 34 reactions and 19 genes.

1. D-Fructose-1,6-bisphosphate 1-phosphohydrolase, EC 3.1.3.11
   H2O, water + Fructose 1,6-bisphosphate => Orthophosphate + 2 H+, proton + D-Fructose 6-phosphate  (chloroplast)
   Genes: ATJea_3G49520

2. D-glyceraldehyde-3-phosphate:NADP+ oxidoreductase (phosphorylating), EC 1.2.1.13
   Nicotinamide adenine dinucleotide phosphate - reduced + H+, proton + 3-Phospho-D-glyceroyl phosphate => Nicotinamide adenine dinucleotide phosphate + Orthophosphate + Glyceraldehyde 3-phosphate  (chloroplast)
   Genes: ATJea_3G35650

3. D-glyceraldehyde-3-phosphate aldose-ketose-isomerase, EC 5.3.1.1
   Glyceraldehyde 3-phosphate => glycerone phosphate  (chloroplast)
   Genes: ATJea_2G21000

4. D-glyceraldehyde-3-phosphate aldose-ketose-isomerase (reversible), EC 5.3.1.1
   glycerone phosphate => Glyceraldehyde 3-phosphate  (chloroplast)
   Genes: ATJea_2G21000

5. D-Fructose 6-phosphate:D-glyceraldehyde-3-phosphate glycolaldehyde transferase, EC 2.2.1.1
   D-Fructose 6-phosphate + Glyceraldehyde 3-phosphate => 2 H+, proton + Xylulose 5-phosphate + Erythrose 4-phosphate  (chloroplast)
   Genes: ATJea_2G44300

6. D-glyceraldehyde-3-phosphate:NADP+ oxidoreductase (phosphorylating), EC 1.2.1.13
   Nicotinamide adenine dinucleotide phosphate - reduced + H+, proton + 3-Phospho-D-glyceroyl phosphate => Nicotinamide adenine dinucleotide phosphate + Orthophosphate + Glyceraldehyde 3-phosphate  (chloroplast)
   Genes: ATJea_1G21800 and ATJea_1G41980

7. D-Fructose 6-phosphate:D-glyceraldehyde-3-phosphate glycolaldehyde transferase, EC 2.2.1.1
   D-Fructose 6-phosphate + Glyceraldehyde 3-phosphate => 2 H+, proton + Xylulose 5-phosphate + Erythrose 4-phosphate  (chloroplast)
   Genes: ATJea_3G55870

8. D-glyceraldehyde-3-phosphate:NADP+ oxidoreductase (phosphorylating), EC 1.2.1.13
   Nicotinamide adenine dinucleotide phosphate - reduced + H+, proton + 3-Phospho-D-glyceroyl phosphate => Nicotinamide adenine dinucleotide phosphate + Orthophosphate + Glyceraldehyde 3-phosphate  (chloroplast)
   Genes: ATJea_1G21800 and ATJea_3G35650

9. D-fructose-1,6-bisphosphate D-glyceraldehyde-3-phosphate-lyase (glycerone-phosphate-forming) (reversible), EC 4.1.2.13
   4 H+, proton + glycerone phosphate + Glyceraldehyde 3-phosphate => Fructose 1,6-bisphosphate  (chloroplast)
   Genes: ATJea_2G10100

10. D-fructose-1,6-bisphosphate D-glyceraldehyde-3-phosphate-lyase (glycerone-phosphate-forming), EC 4.1.2.13
   Fructose 1,6-bisphosphate => 4 H+, proton + glycerone phosphate + Glyceraldehyde 3-phosphate  (chloroplast)
   Genes: ATJea_2G10100

11. D-glyceraldehyde-3-phosphate:NADP+ oxidoreductase (phosphorylating), EC 1.2.1.13
   Nicotinamide adenine dinucleotide phosphate - reduced + H+, proton + 3-Phospho-D-glyceroyl phosphate => Nicotinamide adenine dinucleotide phosphate + Orthophosphate + Glyceraldehyde 3-phosphate  (chloroplast)
   Genes: ATJea_1G41980 and ATJea_3G35650

12. D-fructose-1,6-bisphosphate D-glyceraldehyde-3-phosphate-lyase (glycerone-phosphate-forming) (reversible), EC 4.1.2.13
   4 H+, proton + glycerone phosphate + Glyceraldehyde 3-phosphate => Fructose 1,6-bisphosphate  (chloroplast)
   Genes: ATJea_2G21170

13. D-fructose-1,6-bisphosphate D-glyceraldehyde-3-phosphate-lyase (glycerone-phosphate-forming), EC 4.1.2.13
   Fructose 1,6-bisphosphate => 4 H+, proton + glycerone phosphate + Glyceraldehyde 3-phosphate  (chloroplast)
   Genes: ATJea_2G21170

14. D-Fructose 6-phosphate:D-glyceraldehyde-3-phosphate glycolaldehyde transferase (reversible), EC 2.2.1.1
   2 H+, proton + Xylulose 5-phosphate + Erythrose 4-phosphate => D-Fructose 6-phosphate + Glyceraldehyde 3-phosphate  (chloroplast)
   Genes: ATJea_2G44300

15. D-fructose-1,6-bisphosphate D-glyceraldehyde-3-phosphate-lyase (glycerone-phosphate-forming) (reversible), EC 4.1.2.13
   4 H+, proton + glycerone phosphate + Glyceraldehyde 3-phosphate => Fructose 1,6-bisphosphate  (chloroplast)
   Genes: ATJea_4G45850

16. D-fructose-1,6-bisphosphate D-glyceraldehyde-3-phosphate-lyase (glycerone-phosphate-forming), EC 4.1.2.13
   Fructose 1,6-bisphosphate => 4 H+, proton + glycerone phosphate + Glyceraldehyde 3-phosphate  (chloroplast)
   Genes: ATJea_4G45850

17. D-Fructose 6-phosphate:D-glyceraldehyde-3-phosphate glycolaldehyde transferase (reversible), EC 2.2.1.1
   2 H+, proton + Xylulose 5-phosphate + Erythrose 4-phosphate => D-Fructose 6-phosphate + Glyceraldehyde 3-phosphate  (chloroplast)
   Genes: ATJea_3G55870

18. sedoheptulose 1,7-bisphosphate D-glyceraldehyde-3-phosphate-lyase (reversible), EC 4.1.2.13
   glycerone phosphate + Erythrose 4-phosphate => Sedoheptulose 1,7-bisphosphate  (chloroplast)
   Genes: ATJea_2G10100

19. sedoheptulose 1,7-bisphosphate D-glyceraldehyde-3-phosphate-lyase, EC 4.1.2.13
   Sedoheptulose 1,7-bisphosphate => glycerone phosphate + Erythrose 4-phosphate  (chloroplast)
   Genes: ATJea_2G10100

20. sedoheptulose 1,7-bisphosphate D-glyceraldehyde-3-phosphate-lyase (reversible), EC 4.1.2.13
   glycerone phosphate + Erythrose 4-phosphate => Sedoheptulose 1,7-bisphosphate  (chloroplast)
   Genes: ATJea_2G21170

21. sedoheptulose 1,7-bisphosphate D-glyceraldehyde-3-phosphate-lyase, EC 4.1.2.13
   Sedoheptulose 1,7-bisphosphate => glycerone phosphate + Erythrose 4-phosphate  (chloroplast)
   Genes: ATJea_2G21170

22. sedoheptulose 1,7-bisphosphate D-glyceraldehyde-3-phosphate-lyase (reversible), EC 4.1.2.13
   glycerone phosphate + Erythrose 4-phosphate => Sedoheptulose 1,7-bisphosphate  (chloroplast)
   Genes: ATJea_4G45850

23. sedoheptulose 1,7-bisphosphate D-glyceraldehyde-3-phosphate-lyase, EC 4.1.2.13
   Sedoheptulose 1,7-bisphosphate => glycerone phosphate + Erythrose 4-phosphate  (chloroplast)
   Genes: ATJea_4G45850

24. Sedoheptulose 1,7-bisphosphate 1-phosphohydrolase, EC 3.1.3.11, 3.1.3.37
   H2O, water + Sedoheptulose 1,7-bisphosphate => Orthophosphate + Sedoheptulose 7-phosphate  (chloroplast)
   Genes: ATJea_3G51260

25. D-Ribulose-5-phosphate 3-epimerase (reversible), EC 5.1.3.1
   Xylulose 5-phosphate => Ribulose 5-phosphate  (chloroplast)
   Genes: ATJea_5G60170

26. D-Ribulose-5-phosphate 3-epimerase, EC 5.1.3.1
   Ribulose 5-phosphate => Xylulose 5-phosphate  (chloroplast)
   Genes: ATJea_5G60170

27. Ru5P kinase, EC 2.7.1.19
   Adenosine 5-triphosphate + Ribulose 5-phosphate => Adenosine 5-diphosphate + H+, proton + Ribulose 1,5-bisphosphate  (chloroplast)
   Genes: ATJea_1G38550

28. ATP:3-phospho-D-glycerate 1-phosphotransferase (reversible), EC 2.7.2.3
   Adenosine 5-diphosphate + 3-Phospho-D-glyceroyl phosphate => Adenosine 5-triphosphate + 3-Phosphoglycerate  (chloroplast)
   Genes: ATJea_1G50830

29. ATP:3-phospho-D-glycerate 1-phosphotransferase, EC 2.7.2.3
   Adenosine 5-triphosphate + 3-Phosphoglycerate => Adenosine 5-diphosphate + 3-Phospho-D-glyceroyl phosphate  (chloroplast)
   Genes: ATJea_1G50830

30. ATP:3-phospho-D-glycerate 1-phosphotransferase (reversible), EC 2.7.2.3
   Adenosine 5-diphosphate + 3-Phospho-D-glyceroyl phosphate => Adenosine 5-triphosphate + 3-Phosphoglycerate  (chloroplast)
   Genes: ATJea_3G21640

31. ATP:3-phospho-D-glycerate 1-phosphotransferase, EC 2.7.2.3
   Adenosine 5-triphosphate + 3-Phosphoglycerate => Adenosine 5-diphosphate + 3-Phospho-D-glyceroyl phosphate  (chloroplast)
   Genes: ATJea_3G21640

32. RuBisCO, EC 4.1.1.39
   H2O, water + Ribulose 1,5-bisphosphate + CO2, carbon dioxide => 2 H+, proton + 2 3-Phosphoglycerate + rubisco carboxylation/oxygenation constraint  (chloroplast)
   Genes: ATJea_1G59840 and AtCg00490

33. RuBisCO, EC 4.1.1.39
   H2O, water + Ribulose 1,5-bisphosphate + CO2, carbon dioxide => 2 H+, proton + 2 3-Phosphoglycerate + rubisco carboxylation/oxygenation constraint  (chloroplast)
   Genes: ATJea_5G38140 and AtCg00490

34. RuBisCO, EC 4.1.1.39
   H2O, water + Ribulose 1,5-bisphosphate + CO2, carbon dioxide => 2 H+, proton + 2 3-Phosphoglycerate + rubisco carboxylation/oxygenation constraint  (chloroplast)
   Genes: ATJea_5G38150 and AtCg00490

Genes: ATJea_3G49520, ATJea_2G21000, ATJea_3G35650, ATJea_1G21800, ATJea_1G41980, ATJea_2G44300, ATJea_3G55870, ATJea_2G10100, ATJea_2G21170, ATJea_4G45850, ATJea_1G50830, ATJea_3G21640, ATJea_5G60170, ATJea_3G51260, ATJea_1G59840, AtCg00490, ATJea_5G38140, ATJea_5G38150, ATJea_1G38550

Subsystem: MetaCyc:Calvin-Benson-Bassham cycle